One subsystem of m9-EX_glyc_e5.0-deletion_Ar2Context_Model (extrevaro/e-merlin), a genome-scale metabolic model of Escherichia coli str. K-12 substr. MG1655: 43 reactions and 89 genes.
The model file names no subsystems; reactions are grouped by the subsystem or pathway that their identifiers have in BiGG, VMH, KEGG or MetaCyc, so a group may be only a fragment of its pathway.

reaction | equation | compartment | EC | gene rule | PMID
ATP synthase (four protons for one ATP) (periplasm) | ADP C10H12N5O10P2 [cytosol] + 4 H+ [periplasm] + Phosphate [cytosol] ⇌ ATP C10H12N5O13P3 [cytosol] + H2O [cytosol] + 3 H+ [cytosol] | several | 3.6.3.14 | (atpC and atpD and atpG and atpA and atpH and atpF and atpE and atpB) or (atpC and atpD and atpG and atpA and atpH and atpF and atpE and atpB and atpI) | -
Gamma-butyrobetainyl-CoA: carnitine CoA transferase | Gamma-butyrobetainyl-CoA + L-Carnitine ⇌ L-Carnitinyl-CoA + Gamma-butyrobetaine | cytosol | 2.8.3.21 | caiB | -
Carnitine-CoA racemase | L-Carnitinyl-CoA ⇌ D-carnitinyl-CoA | cytosol | 5.1.1 | caiD | -
Crotonobetainyl-CoA: carnitine CoA transferase | L-Carnitine + Crotonobetainyl-CoA ⇌ L-Carnitinyl-CoA + Crotonobetaine | cytosol | 2.8.3.21 | caiB | -
Carnityl-CoA dehydratse | L-Carnitinyl-CoA ⇌ Crotonobetainyl-CoA + H2O | cytosol | 4.2.1.149 | caiD | -
Crotonobetaine-CoA Ligase | ATP C10H12N5O13P3 + CoA + Crotonobetaine → ADP C10H12N5O10P2 + Crotonobetainyl-CoA + Phosphate | cytosol | - | caiC | -
Carnitine-CoA Ligase | ATP C10H12N5O13P3 + CoA + L-Carnitine → ADP C10H12N5O10P2 + L-Carnitinyl-CoA + Phosphate | cytosol | - | caiC | -
D-Carnitine-CoA Ligase | ATP C10H12N5O13P3 + CoA + D-Carnitine → ADP C10H12N5O10P2 + D-carnitinyl-CoA + Phosphate | cytosol | - | caiC | -
Cytochrome oxidase bd (ubiquinol-8: 2 protons) (periplasm) | 2 H+ [cytosol] + 0.5 O2 [cytosol] + Ubiquinol-8 [cytosol] → H2O [cytosol] + 2 H+ [periplasm] + Ubiquinone-8 [cytosol] | several | - | (cydA and cydB) or (appC and appB) | -
Cytochrome oxidase bo3 (ubiquinol-8: 4 protons) (periplasm) | 4 H+ [cytosol] + 0.5 O2 [cytosol] + Ubiquinol-8 [cytosol] → H2O [cytosol] + 4 H+ [periplasm] + Ubiquinone-8 [cytosol] | several | - | cyoD and cyoC and cyoB and cyoA | -
Formate dehydrogenase (quinone-8) (periplasm) | Formate [periplasm] + 2 H+ [cytosol] + Ubiquinone-8 [cytosol] → CO2 [periplasm] + H+ [periplasm] + Ubiquinol-8 [cytosol] | several | - | (fdnG and fdnH and fdnI) or (fdoI and fdoH and fdoG) | -
Glycerol-3-phosphate dehydrogenase (ubiquinone-8) | Glycerol 3-phosphate + Ubiquinone-8 → Dihydroxyacetone phosphate + Ubiquinol-8 | cytosol | - | glpD or (glpA and glpB and glpC) | -
Hydrogenase (ubiquinone-8: 2 protons) (periplasm) | Hydrogen [cytosol] + 2 H+ [cytosol] + Ubiquinone-8 [cytosol] → 2 H+ [periplasm] + Ubiquinol-8 [cytosol] | several | - | (hyaA and hyaB and hyaC) or (hybC and hybB and hybA and hybO) or (hycG and hycF and hycE and hycD and hycC and hycB) | -
L-Lactate dehydrogenase (ubiquinone) | L-Lactate + Ubiquinone-8 → Pyruvate + Ubiquinol-8 | cytosol | 1.1.2.3 | lldD or (ykgE and ykgF and ykgG) | -
D-lactate dehydrogenase | D-Lactate + Ubiquinone-8 → Pyruvate + Ubiquinol-8 | cytosol | - | dld | -
NADH dehydrogenase (ubiquinone-8 & 3 protons) (periplasm) | 4 H+ [cytosol] + NADH [cytosol] + Ubiquinone-8 [cytosol] → 3 H+ [periplasm] + NAD+ [cytosol] + Ubiquinol-8 [cytosol] | several | 1.6.5.3 | nuoN and nuoM and nuoL and nuoK and nuoJ and nuoI and nuoH and nuoG and nuoF and nuoE and nuoC and nuoB and nuoA | -
NADPH Quinone Reductase (Ubiquinone-8) | H+ + NADPH + Ubiquinone-8 → NADP+ + Ubiquinol-8 | cytosol | - | mdaB | -
Nitrate reductase (Ubiquinol-8) (periplasm) | 2 H+ [cytosol] + Nitrate [cytosol] + Ubiquinol-8 [cytosol] → H2O [cytosol] + 2 H+ [periplasm] + Nitrite [cytosol] + Ubiquinone-8 [cytosol] | several | - | (narG and narH and narJ and narI) or (narV and narW and narY and narZ) | -
Nitrite Reductase (NADH) | 5 H+ + 3 NADH + Nitrite → 2 H2O + 3 NAD+ + Ammonium | cytosol | 1.7.1.15, 1.7.1.4 | nirB and nirD | -
Polyphosphate kinase | ATP C10H12N5O13P3 + Diphosphate ⇌ ADP C10H12N5O10P2 + Inorganic triphosphate | cytosol | - | ppk | -
Polyphosphate kinase | ATP C10H12N5O13P3 + Phosphate ⇌ ADP C10H12N5O10P2 + Diphosphate | cytosol | - | ppk | -
Quinol monooxygenase (Ubiquinol-8) | 2 O2 + Ubiquinol-8 → 2 H+ + 2 Superoxide anion + Ubiquinone-8 | cytosol | - | ygiN | -
Succinate dehydrogenase (irreversible) | Ubiquinone-8 + Succinate → Fumarate + Ubiquinol-8 | cytosol | - | sdhC and sdhD and sdhA and sdhB | -
Cytochrome oxidase bd (menaquinol-8: 2 protons) (periplasm) | 2 H+ [cytosol] + Menaquinol 8 [cytosol] + 0.5 O2 [cytosol] → H2O [cytosol] + 2 H+ [periplasm] + Menaquinone 8 [cytosol] | several | - | appC and appB | -
Formate Dehydrogenase (menaquinone-8) (periplasm) | Formate [periplasm] + 2 H+ [cytosol] + Menaquinone 8 [cytosol] → CO2 [periplasm] + H+ [periplasm] + Menaquinol 8 [cytosol] | several | - | (fdnG and fdnH and fdnI) or (fdoI and fdoH and fdoG) | -
Dimethyl sulfoxide reductase (Menaquinol 8) | Dimethyl sulfoxide + Menaquinol 8 → Dimethyl sulfide + H2O + Menaquinone 8 | cytosol | - | (dmsA and dmsB and dmsC) or (ynfE and ynfF and ynfG and ynfH) | -
Glycerol-3-phosphate dehydrogenase (menaquinone-8) | Glycerol 3-phosphate + Menaquinone 8 → Dihydroxyacetone phosphate + Menaquinol 8 | cytosol | - | glpA and glpB and glpC | -
Dimethyl sulfoxide reductase (Menaquinol 8) (periplasm) | Dimethyl sulfoxide [periplasm] + Menaquinol 8 [cytosol] → Dimethyl sulfide [periplasm] + H2O [periplasm] + Menaquinone 8 [cytosol] | several | - | torZ and torY | -
Hydrogenase (menaquinone8: 2 protons) (periplasm) | Hydrogen [cytosol] + 2 H+ [cytosol] + Menaquinone 8 [cytosol] → 2 H+ [periplasm] + Menaquinol 8 [cytosol] | several | - | (hyaA and hyaB and hyaC) or (hybC and hybB and hybA and hybO) | -
Nitrate reductase (Menaquinol-8) (periplasm) | 2 H+ [cytosol] + Menaquinol 8 [cytosol] + Nitrate [cytosol] → H2O [cytosol] + 2 H+ [periplasm] + Menaquinone 8 [cytosol] + Nitrite [cytosol] | several | - | (narG and narH and narJ and narI) or (narV and narW and narY and narZ) | -
L-Lactate dehydrogenase (menaquinone) | L-Lactate + Menaquinone 8 → Menaquinol 8 + Pyruvate | cytosol | 1.1.2.3 | lldD or (ykgE and ykgF and ykgG) | -
Quinol monooxygenase (menaquinol 8) | Menaquinol 8 + 2 O2 → 2 H+ + Menaquinone 8 + 2 Superoxide anion | cytosol | - | ygiN | -
NADH dehydrogenase (menaquinone-8 & 3 protons) (periplasm) | 4 H+ [cytosol] + Menaquinone 8 [cytosol] + NADH [cytosol] → 3 H+ [periplasm] + Menaquinol 8 [cytosol] + NAD+ [cytosol] | several | 1.6.5.3 | nuoN and nuoM and nuoL and nuoK and nuoJ and nuoI and nuoH and nuoG and nuoF and nuoE and nuoC and nuoB and nuoA | -
Trimethylamine N-oxide reductase (menaquinol 8) | H+ + Menaquinol 8 + Trimethylamine N-oxide → H2O + Menaquinone 8 + Trimethylamine | cytosol | - | (dmsA and dmsB and dmsC) or (ynfE and ynfF and ynfG and ynfH) | -
NADPH Quinone Reductase (Menaquinone-8) | H+ + Menaquinone 8 + NADPH → Menaquinol 8 + NADP+ | cytosol | - | mdaB | -
Trimethylamine N-oxide reductase (menaquinol 8) (periplasm) | H+ [periplasm] + Menaquinol 8 [cytosol] + Trimethylamine N-oxide [periplasm] → H2O [periplasm] + Menaquinone 8 [cytosol] + Trimethylamine [periplasm] | several | - | (torC and torA) or (torZ and torY) | -
Dimethyl sulfoxide reductase (Demethylmenaquinol 8) | 2-Demethylmenaquinol 8 + Dimethyl sulfoxide → 2-Demethylmenaquinone 8 + Dimethyl sulfide + H2O | cytosol | - | dmsA and dmsB and dmsC | -
Glycerol-3-phosphate dehydrogenase (demethylmenaquinone-8) | 2-Demethylmenaquinone 8 + Glycerol 3-phosphate → 2-Demethylmenaquinol 8 + Dihydroxyacetone phosphate | cytosol | 1.1.99.5 | glpA and glpB and glpC | -
Dimethyl sulfoxide reductase (Demethylmenaquinol 8) (periplasm) | 2-Demethylmenaquinol 8 [cytosol] + Dimethyl sulfoxide [periplasm] → 2-Demethylmenaquinone 8 [cytosol] + Dimethyl sulfide [periplasm] + H2O [periplasm] | several | - | torZ and torY | -
Hydrogenase (Demethylmenaquinone-8: 2 protons) (periplasm) | 2-Demethylmenaquinone 8 [cytosol] + Hydrogen [cytosol] + 2 H+ [cytosol] → 2-Demethylmenaquinol 8 [cytosol] + 2 H+ [periplasm] | several | 1.18.99.1 | (hyaA and hyaB and hyaC) or (hybC and hybB and hybA and hybO) | -
Trimethylamine N-oxide reductase (demethylmenaquinol 8) | 2-Demethylmenaquinol 8 + H+ + Trimethylamine N-oxide → 2-Demethylmenaquinone 8 + H2O + Trimethylamine | cytosol | - | dmsA and dmsB and dmsC | -
NADPH Quinone Reductase (2-Demethylmenaquinone-8) | 2-Demethylmenaquinone 8 + H+ + NADPH → 2-Demethylmenaquinol 8 + NADP+ | cytosol | - | mdaB | -
Trimethylamine N-oxide reductase (demethylmenaquinol 8) (periplasm) | 2-Demethylmenaquinol 8 [cytosol] + H+ [periplasm] + Trimethylamine N-oxide [periplasm] → 2-Demethylmenaquinone 8 [cytosol] + H2O [periplasm] + Trimethylamine [periplasm] | several | - | (torC and torA) or (torZ and torY) | -

Genes: atpC, atpD, atpG, atpA, atpH, atpF, atpE, atpB, atpI, caiB, caiC, caiD, appC, appB, cydA, cydB, cyoD, cyoC, cyoB, cyoA, dmsA, dmsB, dmsC, ynfE, ynfF, ynfG, ynfH, torZ, torY, fdnG, fdnH, fdnI, fdoI, fdoH, fdoG, glpD, glpA, glpB, glpC, hyaA, hyaB, hyaC, hybC, hybB, hybA, hybO, hycG, hycF, hycE, hycD, hycC, hycB, lldD, ykgE, ykgF, ykgG, dld, nuoN, nuoM, nuoL, nuoK, nuoJ, nuoI, nuoH, nuoG, nuoF, nuoE, nuoC, nuoB, nuoA, mdaB, narG, narH, narJ, narI, narV, narW, narY, narZ, nirB, nirD, ppk, ygiN, sdhC, sdhD, sdhA, sdhB, torC, torA

Subsystem: Oxidative Phosphorylation